Polaromonas_sp._JS666_SEED_model (yw595/SEED): Pentose phosphate pathway
Organism: Polaromonas sp. JS666
5 reactions and 7 genes.

- Glyceraldehyde3-phosphate + Sedoheptulose7-phosphate ⇌ ribose-5-phosphate + D-Xylulose5-phosphate in the cytosol. Sedoheptulose-7-phosphate:D-glyceraldehyde-3-phosphate (EC 2.2.1.1), encoded by (peg.1779) or (peg.5056) or (peg.957).
- D-fructose-6-phosphate + Glyceraldehyde3-phosphate ⇌ D-Xylulose5-phosphate + D-Erythrose4-phosphate in the cytosol. D-Fructose 6-phosphate:D-glyceraldehyde-3-phosphate glycolaldehyde (EC 2.2.1.1), encoded by (peg.1779) or (peg.5056) or (peg.957).
- D-Ribulose5-phosphate ⇌ D-Xylulose5-phosphate in the cytosol. D-Ribulose-5-phosphate 3-epimerase (EC 5.1.3.1), encoded by peg.1068.
- Glyceraldehyde3-phosphate + Sedoheptulose7-phosphate ⇌ D-fructose-6-phosphate + D-Erythrose4-phosphate in the cytosol. Sedoheptulose-7-phosphate:D-glyceraldehyde-3-phosphate (EC 2.2.1.2), encoded by (peg.1157) or (peg.958).
- NADP + beta-D-Glucose 6-phosphate ⇌ NADPH + H+ + 6-phospho-D-glucono-1-5-lactone in the cytosol. beta-D-Glucose-6-phosphate:NADP+ 1-oxoreductase (EC 1.1.1.49), encoded by peg.1158.